SO4tex (BioSystemsUM/BioISO): Pyruvate Metabolism
Organism: Escherichia coli str. K-12 substr. MG1655
10 reactions and 39 genes.

reaction | equation | compartment | EC | gene rule | PMID
acetate kinase | Acetate + ATP <-> Acetyl phosphate + ADP | cytoplasm | 2.7.2.1 | tdcD [b3115] or ackA [b2296] or purT [b1849] | -
phosphotransacetylase | Acetyl-CoA + Phosphate <-> Acetyl phosphate + Coenzyme A | cytoplasm | 2.3.1.8 | pta [b2297] or eutD [b2458] | -
acetyl-CoA synthetase | Acetate + ATP + Coenzyme A -> Acetyl-CoA + AMP + Diphosphate | cytoplasm | 6.2.1.1 | acs [b4069] | -
acetaldehyde dehydrogenase (acetylating) | Acetaldehyde + Coenzyme A + Nicotinamide adenine dinucleotide <-> Acetyl-CoA + H+ + Nicotinamide adenine dinucleotide - reduced | cytoplasm | 1.2.1.10 | mhpF [b0351] or adhE [b1241] | -
pyruvate synthase | Coenzyme A + 2 flavodoxin semi oxidized + Pyruvate <-> Acetyl-CoA + CO2 + 2 Flavodoxin reduced + H+ | cytoplasm | 1.2.7.1 | (fldA [b0684] and ydbK [b1378]) or (fldB [b2895] and ydbK [b1378]) | -
alcohol dehydrogenase (ethanol) | Ethanol + Nicotinamide adenine dinucleotide <-> Acetaldehyde + H+ + Nicotinamide adenine dinucleotide - reduced | cytoplasm | 1.1.1.1 | adhP [b1478] or adhE [b1241] or frmA [b0356] | -
D-lactate dehydrogenase | D-Lactate + Nicotinamide adenine dinucleotide <-> H+ + Nicotinamide adenine dinucleotide - reduced + Pyruvate | cytoplasm | 1.1.1.28 | dld [b2133] or ldhA [b1380] | -
pyruvate formate lyase | Coenzyme A + Pyruvate -> Acetyl-CoA + Formate | cytoplasm | 2.3.1.54 | (pflA [b0902] and pflB [b0903]) or (pflA [b0902] and tdcE [b3114]) or (pflD [b3951] and pflC [b3952]) or ((pflA [b0902] and pflB [b0903]) and grcA [b2579]) | -
Formate-hydrogen lyase | Formate + H+ -> CO2 + H2 | cytoplasm | - | (fdhF [b4079] and (hyfA [b2481] and hyfB [b2482] and hyfC [b2483] and hyfD [b2484] and hyfE [b2485] and hyfF [b2486] and hyfG [b2487] and hyfH [b2488] and hyfI [b2489] and hyfJ [b2490])) or (fdhF [b4079] and (hycG [b2719] and hycF [b2720] and hycE [b2721] and hycD [b2722] and hycC [b2723] and hycB [b2724])) | - Closed in the default model.
oxaloacetate decarboxylase | H+ + Oxaloacetate -> CO2 + Pyruvate | cytoplasm | 4.1.1.3 | eda [b1850] | -

Genes: mhpF, adhE, tdcD, ackA, purT, acs, adhP, frmA, fdhF, hyfA, hyfB, hyfC, hyfD, hyfE, hyfF, hyfG, hyfH, hyfI, hyfJ, hycG, hycF, hycE, hycD, hycC, hycB, dld, ldhA, eda, pflA, pflB, tdcE, pflD, pflC, grcA, fldA, ydbK, fldB, pta, eutD